NAD de novo biosynthesis III in an organism or community that the file does not name
Subsystem of Mada106 (Talon-Jost/SynCom), a genome-scale metabolic model of an organism or community that the file does not name. It holds 6 reactions and 4 genes.

reaction | equation | compartment | EC | gene rule | PMID
rxn00105_c0: ATP:nicotinamide-nucleotide adenylyltransferase | ATP + Nicotinamide ribonucleotide <=> PPi + NAD | cytosol | 2.7.7.18 | gnl_DSMZ_unitig_0_quiver_consensus_1111379_1111933 | -
rxn02988_c0: glycerone phosphate:iminosuccinate alkyltransferase (cyclizing) | Iminoaspartate + Glycerone-phosphate => 2 H2O + Phosphate + Quinolinate | cytosol | 2.5.1.72 | gnl_DSMZ_unitig_0_quiver_consensus_1324620_1323619 | -
rxn02402_c0: Nicotinate-nucleotide:pyrophosphate phosphoribosyltransferase (carboxylating) | H+ + PRPP + Quinolinate => PPi + CO2 + Nicotinate ribonucleotide | cytosol | 2.4.2.19 | - | -
rxn02155_c0: ATP:nicotinamide-nucleotide adenylyltransferase | ATP + Nicotinate ribonucleotide <=> PPi + Deamido-NAD | cytosol | 2.7.7.18 | gnl_DSMZ_unitig_0_quiver_consensus_1111379_1111933 | -
rxn00138_c0: deamido-NAD+:ammonia ligase (AMP-forming) | NH3 + ATP + Deamido-NAD => PPi + 2 H+ + NAD + AMP | cytosol | 6.3.5.1 | gnl_DSMZ_unitig_0_quiver_consensus_2399074_2400039 or gnl_DSMZ_unitig_0_quiver_consensus_3006259_3008349 | -
rxn00190_c0: Deamido-NAD+:L-glutamine amido-ligase (AMP-forming) | H2O + ATP + L-Glutamine + Deamido-NAD => PPi + 2 H+ + NAD + L-Glutamate + AMP | cytosol | 6.3.5.1 | gnl_DSMZ_unitig_0_quiver_consensus_3006259_3008349 | -